CoA Catabolism in an organism or community that the file does not name
Subsystem of IFFL_catalytic_stage2 (tkn-tub/bioelectrodynamics), a genome-scale metabolic model of an organism or community that the file does not name. It holds 3 reactions.
The model file names no subsystems; reactions are grouped by the subsystem or pathway that their identifiers have in BiGG, VMH, KEGG or MetaCyc, so a group may be only a fragment of its pathway.

1. Lysosomal Acid Phosphorylase (CoA), EC 3.1.3.2
   CoA + H2O → Dephospho Coenzyme A + Orthophosphate  (cytosol)

2. Phosphatase (Pan4P), EC 3.1.3.-
   H2O + Pantetheine 4-Phosphate → Orthophosphate + Pantetheine  (cytosol)

3. (R)-Pantetheine Amidohydrolase, EC 3.5.1.92
   H2O + Pantetheine → Cysteamine + (R)-Pantothenate  (cytosol)